One subsystem of EMBL GEMs Bacteroides ovatus ATCC 8483, a genome-scale metabolic model of Bacteroides ovatus ATCC 8483: 3 reactions and 3 genes.
The model file names no subsystems; reactions are grouped by the subsystem or pathway that their identifiers have in BiGG, VMH, KEGG or MetaCyc, so a group may be only a fragment of its pathway.

reaction | equation | compartment | EC | gene rule | PMID
Glycine C acetyltransferase  irreversible | L-2-Amino-3-oxobutanoate + CoA → Acetyl-CoA + Glycine | cytosol | 2.3.1.37 | kbl [WP_004297038_1] | -
L-allo-Threonine Aldolase | L-Allo-threonine → Acetaldehyde + Glycine | cytosol | 4.1.2.5 | glyA [WP_004295787_1] or Bovatus_RS09165 [WP_052588011_1] | -
Threonine aldolase | L-Threonine → Acetaldehyde + Glycine | cytosol | 4.1.2.5 | glyA [WP_004295787_1] or Bovatus_RS09165 [WP_052588011_1] | -

Subsystem: Glycine, serine, alanine, and threonine metabolism